Organism: Homo sapiens
Category: Metabolic

## Description
A triglyceride (TG, triacylglycerol, TAG, or triacylglyceride) is an ester derived from glycerol and three fatty acids. Triglycerides are the main constituents of body fat in humans and other animals, as well as vegetable fat. They are also present in the blood to enable the bidirectional transference of adipose fat and blood glucose from the liver, and are a major component of human skin oils. (Wikipedia) De novo biosynthesis of triglycerides is also known as the phosphatidic acid pathway, and it is mainly associated with the liver and adipose tissue. All membrane-localized enzymes are coloured dark green in the image. First, dihydroxyacetone phosphate (or glycerone phosphate) from glycolysis is used by the cytosolic enzyme glycerol-3-phosphate dehydrogenase [NAD(+)] to synthesize sn-glycerol 3-phosphate. Second, the mitochondrial outer membrane enzyme glycerol-3-phosphate acyltransferase esterifies an acyl-group to the sn-1 position of sn-glycerol 3-phosphate to form 1-acyl-sn-glycerol 3-phosphate (lysophosphatidic acid or LPA). The next three steps are localized to the endoplasmic reticulum membrane. The enzyme 1-acyl-sn-glycerol-3-phosphate acyltransferase converts LPA into phosphatidic acid (1,2-diacyl-sn-glycerol 3-phosphate) by esterifying an acyl-group to the sn-2 position of the glycerol backbone. Next, magnesium-dependent phosphatidate phosphatase catalyzes the conversion of phosphatidic acid into diacylglycerol. Last, the enzyme diacylglycerol O-acyltransferase synthesizes triacylglycerol from diacylglycerol and a fatty acyl-CoA.

## Proteins
Glycerol-3-phosphate acyltransferase 1, mitochondrial (GPAM, Q9HCL2); Glycerol-3-phosphate dehydrogenase [NAD(+)], cytoplasmic (GPD1, P21695); 1-acyl-sn-glycerol-3-phosphate acyltransferase alpha (AGPAT1, Q99943); Diacylglycerol O-acyltransferase 1 (DGAT1, O75907); Phosphatidate phosphatase LPIN1 (LPIN1, Q14693)

## Metabolites
Anteisoheneicosanoyl-CoA; Coenzyme A; DG(a-21:0/17:0/0:0); Dihydroxyacetone phosphate; Glycerol 3-phosphate; Heptadecanoyl-CoA; Hydrogen Ion; Isodocosanoyl-CoA; LPA(a-21:0/0:0); NAD; NADH; PA(a-21:0/17:0); Phosphate; TG(a-21:0/17:0/i-22:0); Water

## Steps
1. NADH + Dihydroxyacetone phosphate + Hydrogen Ion => NAD + Glycerol 3-phosphate; catalyst: Glycerol-3-phosphate dehydrogenase [NAD(+)], cytoplasmic (GPD1)
2. Anteisoheneicosanoyl-CoA + Glycerol 3-phosphate => Coenzyme A + LPA(a-21:0/0:0); catalyst: Glycerol-3-phosphate acyltransferase 1, mitochondrial (GPAM)
3. Heptadecanoyl-CoA + LPA(a-21:0/0:0) => Coenzyme A + PA(a-21:0/17:0); catalyst: 1-acyl-sn-glycerol-3-phosphate acyltransferase alpha (AGPAT1)
4. Water + PA(a-21:0/17:0) => DG(a-21:0/17:0/0:0) + Phosphate; catalyst: Phosphatidate phosphatase LPIN1 (LPIN1)
5. DG(a-21:0/17:0/0:0) + Isodocosanoyl-CoA => Coenzyme A + TG(a-21:0/17:0/i-22:0); catalyst: Diacylglycerol O-acyltransferase 1 (DGAT1)

## Linked pathways
Glycolysis via Dihydroxyacetone phosphate

## References
PMID 18238778, PMID 21873652, PMID 16214399, PMID 8944226, PMID 24549054, PMID 7772607, PMID 14702039, PMID 17974005

Pathway: De Novo Triacylglycerol Biosynthesis TG(a-21:0/17:0/i-22:0) (SMP0038066, PW038970)